(5Z)-dodecenoate biosynthesis II in an organism or community that the file does not name
Subsystem of Cecum.out.p_ctg.gfa.seq.fa.len.circular.fa.045 (ParkinsonLab/ChickenGIT_modeling), a genome-scale metabolic model of an organism or community that the file does not name. It holds 26 reactions and 1 gene.

reaction | equation | compartment | EC | gene rule | PMID
Butyryl-[acyl-carrier protein]:malonyl-CoA C-acyltransferase(decarboxylating, oxoacyl- and enoyl-reducing) | H+ + NADH + But-2-enoyl-[acyl-carrier protein] => NAD + Butyryl-ACP | cytosol | 2.3.1.85, 2.3.1.86 | Cecum_out_p_ctg_gfa_seq_fa_len_circular__623714_622158 | -
butyryl-[acyl-carrier protein]:malonyl-[acyl-carrier-protein] C-acyltransferase (decarboxylating) | H+ + Butyryl-ACP + Malonyl-acyl-carrierprotein- => CO2 + 3-Oxohexanoyl-[acp] + ACP | cytosol | 2.3.1.85, 2.3.1.86 | Cecum_out_p_ctg_gfa_seq_fa_len_circular__623714_622158 | -
(3R)-3-Hydroxyhexanoyl-[acyl-carrier-protein]:NADP+ oxidoreductase | NADP + D-3-Hydroxyhexanoyl-[acp] <=> H+ + NADPH + 3-Oxohexanoyl-[acp] | cytosol | 2.3.1.85, 2.3.1.86 | Cecum_out_p_ctg_gfa_seq_fa_len_circular__623714_622158 | -
Dodecanoyl-[acyl-carrier protein]:malonyl-CoA C-acyltransferase(decarboxylating, oxoacyl- and enoyl-reducing) | H+ + NADH + (2E)-Dodecenoyl-[acp] => NAD + Dodecanoyl-ACP | cytosol | 2.3.1.85, 2.3.1.86 | Cecum_out_p_ctg_gfa_seq_fa_len_circular__623714_622158 | -
dodecanoyl-[acyl-carrier-protein]:malonyl-[acyl-carrier-protein] C-acyltransferase (decarboxylating) | H+ + Dodecanoyl-ACP + Malonyl-acyl-carrierprotein- => CO2 + 3-oxotetradecanoyl-acp + ACP | cytosol | 2.3.1.85, 2.3.1.86 | Cecum_out_p_ctg_gfa_seq_fa_len_circular__623714_622158 | -
(3R)-3-Hydroxytetradecanoyl-[acyl-carrier-protein]:NADP+ oxidoreductase | NADP + HMA <=> H+ + NADPH + 3-oxotetradecanoyl-acp | cytosol | 2.3.1.85, 2.3.1.86 | Cecum_out_p_ctg_gfa_seq_fa_len_circular__623714_622158 | -
(3R)-3-Hydroxybutanoyl-[acyl-carrier-protein] hydro-lyase | D-3-Hydroxyhexanoyl-[acp] <=> H2O + (2E)-Hexenoyl-[acp] | cytosol | 2.3.1.85, 2.3.1.86 | Cecum_out_p_ctg_gfa_seq_fa_len_circular__623714_622158 | -
Hexanoyl-[acyl-carrier protein]:malonyl-CoA C-acyltransferase(decarboxylating, oxoacyl- and enoyl-reducing) | H+ + NADH + (2E)-Hexenoyl-[acp] => NAD + Hexanoyl-ACP | cytosol | 2.3.1.85, 2.3.1.86 | Cecum_out_p_ctg_gfa_seq_fa_len_circular__623714_622158 | -
hexanoyl-[acyl-carrier protein]:malonyl-[acyl-carrier-protein] C-acyltransferase (decarboxylating) | H+ + Hexanoyl-ACP + Malonyl-acyl-carrierprotein- => CO2 + 3-oxooctanoyl-acp + ACP | cytosol | 2.3.1.85, 2.3.1.86 | Cecum_out_p_ctg_gfa_seq_fa_len_circular__623714_622158 | -
(3R)-3-Hydroxyoctanoyl-[acyl-carrier-protein]:NADP+ oxidoreductase | NADP + (R)-3-Hydroxyoctanoyl-[acyl-carrier protein] <=> H+ + NADPH + 3-oxooctanoyl-acp | cytosol | 2.3.1.85, 2.3.1.86 | Cecum_out_p_ctg_gfa_seq_fa_len_circular__623714_622158 | -
(3R)-3-Hydroxypalmitoyl-[acyl-carrier-protein] hydro-lyase | R-3-hydroxypalmitoyl-acyl-carrierprotein- <=> H2O + (2E)-Hexadecenoyl-[acp] | cytosol | 2.3.1.85, 2.3.1.86 | Cecum_out_p_ctg_gfa_seq_fa_len_circular__623714_622158 | -
Hexadecanoyl-[acyl-carrier protein]:malonyl-CoA C-acyltransferase(decarboxylating, oxoacyl- and enoyl-reducing) | H+ + NADH + (2E)-Hexadecenoyl-[acp] => NAD + hexadecanoyl-acp | cytosol | 2.3.1.85, 2.3.1.86 | Cecum_out_p_ctg_gfa_seq_fa_len_circular__623714_622158 | -
(3R)-3-Hydroxybutanoyl-[acyl-carrier-protein] hydro-lyase | (R)-3-Hydroxyoctanoyl-[acyl-carrier protein] => H2O + (2E)-Octenoyl-[acp] | cytosol | 2.3.1.85, 2.3.1.86 | Cecum_out_p_ctg_gfa_seq_fa_len_circular__623714_622158 | -
Octanoyl-[acyl-carrier protein]:malonyl-CoA C-acyltransferase(decarboxylating, oxoacyl- and enoyl-reducing) | H+ + NADH + (2E)-Octenoyl-[acp] => NAD + Octanoyl-ACP | cytosol | 2.3.1.85, 2.3.1.86 | Cecum_out_p_ctg_gfa_seq_fa_len_circular__623714_622158 | -
Octanoyl-[acyl-carrier protein]:malonyl-[acyl-carrier-protein] C-acyltransferase (decarboxylating) | H+ + Octanoyl-ACP + Malonyl-acyl-carrierprotein- => CO2 + 3-oxodecanoyl-acp + ACP | cytosol | 2.3.1.85, 2.3.1.86 | Cecum_out_p_ctg_gfa_seq_fa_len_circular__623714_622158 | -
(3R)-3-Hydroxydecanoyl-[acyl-carrier-protein]:NADP+ oxidoreductase | H+ + NADPH + 3-oxodecanoyl-acp => NADP + (R)-3-Hydroxydecanoyl-[acyl-carrier protein] | cytosol | 2.3.1.85, 2.3.1.86 | Cecum_out_p_ctg_gfa_seq_fa_len_circular__623714_622158 | -
(3R)-3-Hydroxybutanoyl-[acyl-carrier-protein] hydro-lyase | (R)-3-Hydroxydecanoyl-[acyl-carrier protein] <=> H2O + (2E)-Decenoyl-[acp] | cytosol | 2.3.1.85, 2.3.1.86 | Cecum_out_p_ctg_gfa_seq_fa_len_circular__623714_622158 | -
Decanoyl-[acyl-carrier protein]:malonyl-CoA C-acyltransferase(decarboxylating, oxoacyl- and enoyl-reducing) | H+ + NADH + (2E)-Decenoyl-[acp] => NAD + Decanoyl-ACP | cytosol | 2.3.1.85, 2.3.1.86 | Cecum_out_p_ctg_gfa_seq_fa_len_circular__623714_622158 | -
Decanoyl-[acyl-carrier protein]:malonyl-[acyl-carrier-protein] C-acyltransferase (decarboxylating) | H+ + Decanoyl-ACP + Malonyl-acyl-carrierprotein- => CO2 + 3-oxododecanoyl-acp + ACP | cytosol | 2.3.1.85, 2.3.1.86 | Cecum_out_p_ctg_gfa_seq_fa_len_circular__623714_622158 | -
(3R)-3-Hydroxydodecanoyl-[acyl-carrier-protein]:NADP+ oxidoreductase | NADP + D-3-Hydroxydodecanoyl-[acp] <=> H+ + NADPH + 3-oxododecanoyl-acp | cytosol | 2.3.1.85, 2.3.1.86 | Cecum_out_p_ctg_gfa_seq_fa_len_circular__623714_622158 | -
(3R)-3-Hydroxypalmitoyl-[acyl-carrier-protein] hydro-lyase | HMA <=> H2O + (2E)-Tetradecenoyl-[acp] | cytosol | 2.3.1.85, 2.3.1.86 | Cecum_out_p_ctg_gfa_seq_fa_len_circular__623714_622158 | -
Tetradecanoyl-[acyl-carrier protein]:malonyl-CoA C-acyltransferase(decarboxylating, oxoacyl- and enoyl-reducing) | H+ + NADH + (2E)-Tetradecenoyl-[acp] => NAD + Myristoyl-ACP | cytosol | 2.3.1.85, 2.3.1.86 | Cecum_out_p_ctg_gfa_seq_fa_len_circular__623714_622158 | -
Tetradecanoyl-[acyl-carrier protein]:malonyl-[acyl-carrier-protein] C-acyltransferase (decarboxylating) | H+ + Myristoyl-ACP + Malonyl-acyl-carrierprotein- => CO2 + 3-oxohexadecanoyl-acp + ACP | cytosol | 2.3.1.85, 2.3.1.86 | Cecum_out_p_ctg_gfa_seq_fa_len_circular__623714_622158 | -
(3R)-3-Hydroxypalmitoyl-[acyl-carrier-protein]:NADP+ oxidoreductase | NADP + R-3-hydroxypalmitoyl-acyl-carrierprotein- <=> H+ + NADPH + 3-oxohexadecanoyl-acp | cytosol | 2.3.1.85, 2.3.1.86 | Cecum_out_p_ctg_gfa_seq_fa_len_circular__623714_622158 | -
(3R)-3-Hydroxybutanoyl-[acyl-carrier protein]:NADP+ oxidoreductase | NADP + (R)-3-Hydroxybutanoyl-[acyl-carrier protein] <=> H+ + NADPH + Acetoacetyl-ACP | cytosol | 2.3.1.85, 2.3.1.86 | Cecum_out_p_ctg_gfa_seq_fa_len_circular__623714_622158 | -
Acyl-[acyl-carrier-protein]:malonyl-[acyl-carrier-protein] C-acyltransferase (decarboxylating) | H+ + Malonyl-acyl-carrierprotein- + Acetyl-ACP => CO2 + Acetoacetyl-ACP + ACP | cytosol | 2.3.1.85, 2.3.1.86 | Cecum_out_p_ctg_gfa_seq_fa_len_circular__623714_622158 | -